# Metabolic pathways - Spiroplasma apis (part 2 of 2)
KEGG pathway sapi01100
Organism: Spiroplasma apis (Prokaryotes > Bacteria > Mycoplasmatota > Spiroplasma)
Projected from a reference pathway through KEGG orthologs, so not all of it need apply to this organism.

Further reactions:
  Phosphoenolpyruvate <=> Pyruvate. Nucleoside triphosphate + Pyruvate <=> NDP + Phosphoenolpyruvate (R02320, EC 2.7.1.40). Catalysed by pyruvate kinase: pyk1, pyk2.
  2-Oxoglutarate <=> Succinyl-CoA. 2-Oxoglutarate + CoA + NAD+ <=> Succinyl-CoA + CO2 + NADH + H+ (R08549, EC 1.2.1.105). Catalysed by dihydrolipoyl dehydrogenase: pdhD.
  GTP <=> Guanosine 3'-diphosphate 5'-triphosphate. ATP + GTP <=> AMP + Guanosine 3'-diphosphate 5'-triphosphate (R00429, EC 2.7.6.5). Catalysed by GTP diphosphokinase / guanosine-3',5'-bis(diphosphate) 3'-diphosphatase: relA (SAPIS_v1c04200).
  Guanosine 3',5'-bis(diphosphate) <=> GDP. Guanosine 3',5'-bis(diphosphate) + H2O <=> GDP + Diphosphate (R00336, EC 3.1.7.2). Catalysed by GTP diphosphokinase / guanosine-3',5'-bis(diphosphate) 3'-diphosphatase: relA.
  GDP <=> GTP. GTP + Pyruvate <=> GDP + Phosphoenolpyruvate (R00430, EC 2.7.1.40). Catalysed by pyruvate kinase: pyk1, pyk2.
  Guanine <=> GMP. GMP + Diphosphate <=> Guanine + 5-Phospho-alpha-D-ribose 1-diphosphate (R01229, EC 2.4.2.8). Catalysed by hypoxanthine phosphoribosyltransferase: hprT1 (SAPIS_v1c01800), hprT2 (SAPIS_v1c03830), hprT3 (SAPIS_v1c09800).
  Xanthine <=> Xanthosine 5'-phosphate. Xanthosine 5'-phosphate + Diphosphate <=> Xanthine + 5-Phospho-alpha-D-ribose 1-diphosphate (R02142, EC 2.4.2.8). Catalysed by hypoxanthine phosphoribosyltransferase: hprT1, hprT2, hprT3.
  Xanthosine <=> Xanthine. Xanthosine + Orthophosphate <=> Xanthine + alpha-D-Ribose 1-phosphate (R02297, EC 2.4.2.1). Catalysed by purine-nucleoside phosphorylase: deoD.
  dGTP <=> dGMP. dGTP + H2O <=> dGMP + Diphosphate (R01855, EC 3.6.1.-). Catalysed by XTP/dITP diphosphohydrolase: rdgB (SAPIS_v1c04070).
  Deoxyguanosine <=> Guanine. Deoxyguanosine + Orthophosphate <=> Guanine + 2-Deoxy-D-ribose 1-phosphate (R01969, EC 2.4.2.1). Catalysed by purine-nucleoside phosphorylase: deoD.
  GTP <=> dGTP. GTP + Formate <=> dGTP + CO2 + H2O (R11633, EC 1.1.98.6). Catalysed by ribonucleoside-triphosphate reductase (formate): nrdD (SAPIS_v1c08080).
  Dihydrofolate <=> Folate. Dihydrofolate + NAD+ <=> Folate + NADH + H+ (R02235, EC 1.5.1.3). Catalysed by dihydrofolate reductase: dfrA.
  Folate <=> Tetrahydrofolate. Tetrahydrofolate + 2 NAD+ <=> Folate + 2 NADH + 2 H+ (R00937, EC 1.5.1.3). Catalysed by dihydrofolate reductase: dfrA.
  Tetrahydrofolate <=> 10-Formyltetrahydrofolate. L-Methionyl-tRNA + 10-Formyltetrahydrofolate <=> Tetrahydrofolate + N-Formylmethionyl-tRNA (R03940, EC 2.1.2.9). Catalysed by methionyl-tRNA formyltransferase: fmt (SAPIS_v1c03570).
  Folate <=> Tetrahydrofolate. Tetrahydrofolate + 2 NADP+ <=> Folate + 2 NADPH + 2 H+ (R00940, EC 1.5.1.3). Catalysed by dihydrofolate reductase: dfrA.
  Dihydrofolate <=> Folate. Dihydrofolate + NADP+ <=> Folate + NADPH + H+ (R02236, EC 1.5.1.3). Catalysed by dihydrofolate reductase: dfrA.
  Adenosine <=> Adenine. Adenosine + Orthophosphate <=> Adenine + alpha-D-Ribose 1-phosphate (R01561, EC 2.4.2.1). Catalysed by purine-nucleoside phosphorylase: deoD.
  AMP <=> Adenine. AMP + Diphosphate <=> Adenine + 5-Phospho-alpha-D-ribose 1-diphosphate (R00190, EC 2.4.2.7). Catalysed by adenine phosphoribosyltransferase: apt (SAPIS_v1c04180).
  dATP <=> dADP. dATP + Pyruvate <=> dADP + Phosphoenolpyruvate (R01138, EC 2.7.1.40). Catalysed by pyruvate kinase: pyk1, pyk2.
  dADP <=> dAMP. ATP + dAMP <=> ADP + dADP (R01547, EC 2.7.4.3). Catalysed by adenylate kinase: adk.
  Deoxyadenosine <=> Adenine. Deoxyadenosine + Orthophosphate <=> Adenine + 2-Deoxy-D-ribose 1-phosphate (R02557, EC 2.4.2.1). Catalysed by purine-nucleoside phosphorylase: deoD.
  ATP <=> dATP. ATP + Formate <=> dATP + CO2 + H2O (R11634, EC 1.1.98.6). Catalysed by ribonucleoside-triphosphate reductase (formate): nrdD.
  1-(5'-Phosphoribosyl)-5-amino-4-imidazolecarboxamide <=> 5-Amino-4-imidazolecarboxyamide. 1-(5'-Phosphoribosyl)-5-amino-4-imidazolecarboxamide + Diphosphate <=> 5-Amino-4-imidazolecarboxyamide + 5-Phospho-alpha-D-ribose 1-diphosphate (R04378, EC 2.4.2.7). Catalysed by adenine phosphoribosyltransferase: apt.
  Hypoxanthine <=> Deoxyinosine. Deoxyinosine + Orthophosphate <=> Hypoxanthine + 2-Deoxy-D-ribose 1-phosphate (R02748, EC 2.4.2.1). Catalysed by purine-nucleoside phosphorylase: deoD.
  IMP <=> Hypoxanthine. IMP + Diphosphate <=> Hypoxanthine + 5-Phospho-alpha-D-ribose 1-diphosphate (R01132, EC 2.4.2.8). Catalysed by hypoxanthine phosphoribosyltransferase: hprT1, hprT2, hprT3.
  IMP <=> GMP. IMP + Ammonia + NADP+ <=> GMP + NADPH + H+ (R01134, EC 1.7.1.7). Catalysed by GMP reductase: guaC (SAPIS_v1c05340).
  Dimethylallyl diphosphate <=> tRNA containing 6-isopentenyladenosine. Dimethylallyl diphosphate + tRNA adenine <=> Diphosphate + tRNA containing 6-isopentenyladenosine (R01122, EC 2.5.1.75). Catalysed by tRNA dimethylallyltransferase: miaA (SAPIS_v1c04030).
  2-Oxobutanoate <=> Propanoyl-CoA. 2-Oxobutanoate + CoA <=> Propanoyl-CoA + Formate (R06987, EC 2.3.1.54). Catalysed by formate C-acetyltransferase: pflD.
  D-Fructose <=> D-Fructose 6-phosphate. ATP + D-Fructose <=> ADP + D-Fructose 6-phosphate (R00760, EC 2.7.1.4). Catalysed by fructokinase: scrK (SAPIS_v1c04890).
  D-Fructose 1-phosphate <=> Glycerone phosphate. D-Fructose 1-phosphate <=> Glycerone phosphate + D-Glyceraldehyde (R02568, EC 4.1.2.13). Catalysed by fructose-bisphosphate aldolase, class II: fbaA.
  D-Fructose 1-phosphate <=> D-Fructose 1,6-bisphosphate. ATP + D-Fructose 1-phosphate <=> ADP + D-Fructose 1,6-bisphosphate (R13203, EC 2.7.1.56). Catalysed by 1-phosphofructokinase: SAPIS_v1c01860, fruK1 (SAPIS_v1c04570), fruK2 (SAPIS_v1c04730).
  D-Fructose <=> D-Fructose 1-phosphate. Protein N(pi)-phospho-L-histidine + D-Fructose <=> Protein histidine + D-Fructose 1-phosphate (R03232, EC 2.7.1.202). Catalysed by fructose PTS system EIIBC or EIIC component: fruA1 (SAPIS_v1c00910), fruA2 (SAPIS_v1c04580), fruB1 (SAPIS_v1c07500).
  beta-D-Glucose <=> beta-D-Glucose 6-phosphate. ATP + beta-D-Glucose <=> ADP + beta-D-Glucose 6-phosphate (R01600, EC 2.7.1.2). Catalysed by glucokinase: SAPIS_v1c01680, glk1, glk2.
  alpha-D-Glucose 6-phosphate <=> alpha-D-Glucose. Protein N(pi)-phospho-L-histidine + D-Glucose <=> Protein histidine + alpha-D-Glucose 6-phosphate (R02738, EC 2.7.1.199). Catalysed by sugar PTS system EIIA component: crr (SAPIS_v1c01040); glucose PTS system EIICB or EIICBA component: ptsG1 (SAPIS_v1c00740), ptsG2 (SAPIS_v1c05500); maltose/glucose PTS system EIICB component: malX (SAPIS_v1c08270).
  Cytidine <=> Uridine. Cytidine + H2O <=> Uridine + Ammonia (R01878, EC 3.5.4.5). Catalysed by cytidine deaminase: cdd (SAPIS_v1c07010).
  Cytidine <=> Cytosine. Cytidine + Orthophosphate <=> Cytosine + alpha-D-Ribose 1-phosphate (R02296, EC 2.4.2.2). Catalysed by pyrimidine-nucleoside phosphorylase: deoA.
  CMP <=> Cytidine. ATP + Cytidine <=> ADP + CMP (R00513, EC 2.7.1.48). Catalysed by uridine kinase: udk (SAPIS_v1c05360).
  CMP <=> Cytidine. UTP + Cytidine <=> UDP + CMP (R00516). Catalysed by uridine kinase: udk.
  CMP <=> Cytidine. GTP + Cytidine <=> GDP + CMP (R00517, EC 2.7.1.48). Catalysed by uridine kinase: udk.
  CMP <=> Cytidine. dATP + Cytidine <=> dADP + CMP (R01548). Catalysed by uridine kinase: udk.
  CMP <=> Cytidine. dGTP + Cytidine <=> dGDP + CMP (R02091). Catalysed by uridine kinase: udk.
  CMP <=> Cytidine. dCTP + Cytidine <=> dCDP + CMP (R02371). Catalysed by uridine kinase: udk.
  CMP <=> Cytidine. dUTP + Cytidine <=> dUDP + CMP (R02372). Catalysed by uridine kinase: udk.
  CDP <=> CMP. ATP + CMP <=> ADP + CDP (R00512, EC 2.7.4.25). Catalysed by CMP/dCMP kinase: cmk (SAPIS_v1c03020).
  dUDP <=> dUMP. ATP + dUMP <=> ADP + dUDP (R02098, EC 2.7.4.9). Catalysed by dTMP kinase: tmk.
  dUMP <=> dCMP. dCMP + H2O <=> dUMP + Ammonia (R01663, EC 3.5.4.12). Catalysed by dCMP deaminase: comEB (SAPIS_v1c07280).
  dUTP <=> UTP. UTP + Formate <=> dUTP + CO2 + H2O (R11635, EC 1.1.98.6). Catalysed by ribonucleoside-triphosphate reductase (formate): nrdD.
  CTP <=> dCTP. CTP + Formate <=> dCTP + CO2 + H2O (R11636, EC 1.1.98.6). Catalysed by ribonucleoside-triphosphate reductase (formate): nrdD.
  5-Aminopentanoate <=> D-Proline (R02825, EC 1.21.4.1). Catalysed by D-proline reductase (dithiol) PrdA: prdA (SAPIS_v1c05020); D-proline reductase (dithiol) PrdB: prdB (SAPIS_v1c05040).
  Chitin <=> N-Acetyl-D-glucosamine. Chitin + H2O <=> N-Acetyl-D-glucosamine + Chitin (R01206, EC 3.2.1.14). Catalysed by bifunctional chitinase/lysozyme: SAPIS_v1c01190.
  Chitin <=> Chitobiose. Chitin + H2O <=> Chitobiose + Chitin (R02334, EC 3.2.1.14). Catalysed by bifunctional chitinase/lysozyme: SAPIS_v1c01190.
  Hydroxyproline <=> L-1-Pyrroline-3-hydroxy-5-carboxylate. Hydroxyproline + NAD+ <=> L-1-Pyrroline-3-hydroxy-5-carboxylate + NADH + H+ (R03291, EC 1.5.1.2). Catalysed by pyrroline-5-carboxylate reductase: SAPIS_v1c09000.
  Hydroxyproline <=> L-1-Pyrroline-3-hydroxy-5-carboxylate. Hydroxyproline + NADP+ <=> L-1-Pyrroline-3-hydroxy-5-carboxylate + NADPH + H+ (R03293, EC 1.5.1.2). Catalysed by pyrroline-5-carboxylate reductase: SAPIS_v1c09000.
  L-Proline <=> D-Proline (R01255, EC 5.1.1.4). Catalysed by proline racemase: SAPIS_v1c05050.
  alpha-D-Ribose 1-phosphate <=> D-Ribose 5-phosphate (R01057, EC 5.4.2.2). Catalysed by phosphoglucomutase: manB.
  UMP <=> Uracil. UMP + Diphosphate <=> Uracil + 5-Phospho-alpha-D-ribose 1-diphosphate (R00966, EC 2.4.2.9). Catalysed by uracil phosphoribosyltransferase: upp (SAPIS_v1c00460).
  UMP <=> Uridine. UTP + Uridine <=> UDP + UMP (R00967). Catalysed by uridine kinase: udk.
  UMP <=> Uridine. GTP + Uridine <=> GDP + UMP (R00968, EC 2.7.1.48). Catalysed by uridine kinase: udk.
  UMP <=> Uridine. ITP + Uridine <=> IDP + UMP (R00970). Catalysed by uridine kinase: udk.
  UMP <=> Uridine. dGTP + Uridine <=> dGDP + UMP (R01880). Catalysed by uridine kinase: udk.
  UMP <=> Uridine. dTTP + Uridine <=> dTDP + UMP (R02097). Catalysed by uridine kinase: udk.
  UMP <=> Uridine. dCTP + Uridine <=> dCDP + UMP (R02327). Catalysed by uridine kinase: udk.
  UMP <=> Uridine. dUTP + Uridine <=> dUDP + UMP (R02332). Catalysed by uridine kinase: udk.
  Thiamin diphosphate <=> Thiamin monophosphate. Thiamin diphosphate + H2O <=> Thiamin monophosphate + Orthophosphate (R00615, EC 3.6.1.-). Catalysed by ribosome biogenesis GTPase / thiamine phosphate phosphatase: engC.
  Thiamin diphosphate <=> Thiamin triphosphate. Thiamin diphosphate + ADP <=> Thiamin triphosphate + AMP (R11319, EC 2.7.4.3). Catalysed by adenylate kinase: adk.
  Sucrose <=> D-Glucose + D-Fructose. Sucrose + H2O <=> D-Fructose + D-Glucose (R00801, EC 3.2.1.26). Catalysed by beta-fructofuranosidase: scrB1 (SAPIS_v1c04880), scrB2 (SAPIS_v1c06700).
  Nicotinate D-ribonucleotide <=> Nicotinate. Nicotinate D-ribonucleotide + Diphosphate + ADP + Orthophosphate <=> Nicotinate + 5-Phospho-alpha-D-ribose 1-diphosphate + ATP + H2O + H+ (R01724, EC 6.3.4.21). Catalysed by nicotinate phosphoribosyltransferase: pncB (SAPIS_v1c08720).
  Nicotinate <=> Nicotinamide. Nicotinamide + H2O <=> Nicotinate + Ammonia (R01268, EC 3.5.1.19). Catalysed by nicotinamidase/pyrazinamidase: pncA (SAPIS_v1c03440).
  Nicotinate D-ribonucleoside <=> Nicotinate. Nicotinate D-ribonucleoside + Orthophosphate <=> Nicotinate + alpha-D-Ribose 1-phosphate + H+ (R02295, EC 2.4.2.1). Catalysed by purine-nucleoside phosphorylase: deoD.
  NAD+ <=> NADP+. ATP + NAD+ <=> ADP + NADP+ (R00104, EC 2.7.1.23). Catalysed by NAD+ kinase: ppnK (SAPIS_v1c02380).
  dGDP <=> dGTP. dGTP + Pyruvate <=> dGDP + Phosphoenolpyruvate (R01858, EC 2.7.1.40). Catalysed by pyruvate kinase: pyk1, pyk2.
  dGDP <=> dGMP. ATP + dGMP <=> ADP + dGDP (R02090, EC 2.7.4.8). Catalysed by guanylate kinase: gmk.
  dCDP <=> dCMP. ATP + dCMP <=> ADP + dCDP (R01665, EC 2.7.4.25). Catalysed by CMP/dCMP kinase: cmk.
  L-Alanine <=> Pyruvate. L-Alanine + NAD+ + H2O <=> Pyruvate + Ammonia + NADH + H+ (R00396, EC 1.4.1.1). Catalysed by alanine dehydrogenase: ald (SAPIS_v1c08050).
  L-Citrulline <=> L-Arginine. L-Arginine + H2O <=> L-Citrulline + Ammonia (R00552, EC 3.5.3.6). Catalysed by arginine deiminase: arcA (SAPIS_v1c02260).
  Thymine <=> Thymidine. Thymidine + Orthophosphate <=> Thymine + 2-Deoxy-D-ribose 1-phosphate (R01570, EC 2.4.2.2). Catalysed by pyrimidine-nucleoside phosphorylase: deoA.
  Thymidine <=> dTMP. ATP + Thymidine <=> ADP + dTMP (R01567, EC 2.7.1.21). Catalysed by thymidine kinase: tdk (SAPIS_v1c09610).
  Tetrahydrobiopterin <=> 7,8-Dihydrobiopterin. Tetrahydrobiopterin + NADP+ <=> 7,8-Dihydrobiopterin + NADPH + H+ (R11765, EC 1.5.1.3). Catalysed by dihydrofolate reductase: dfrA.
  Propanoate <=> Propanoyl phosphate. ATP + Propanoate <=> ADP + Propanoyl phosphate (R01353, EC 2.7.2.1). Catalysed by acetate kinase: ackA.
  D-Galactosamine 6-phosphate <=> D-Tagatose 6-phosphate. D-Galactosamine 6-phosphate + H2O <=> D-Tagatose 6-phosphate + Ammonia (R08365, EC 3.5.99.-). Catalysed by D-galactosamine 6-phosphate deaminase/isomerase: SAPIS_v1c01880.
  D-Tagatose 6-phosphate <=> D-Tagatose 1,6-bisphosphate. D-Tagatose 6-phosphate + ATP <=> D-Tagatose 1,6-bisphosphate + ADP (R03236, EC 2.7.1.11). Catalysed by 6-phosphofructokinase 1: pfkA.
  D-Tagatose 6-phosphate <=> D-Tagatose 1,6-bisphosphate. CTP + D-Tagatose 6-phosphate <=> CDP + D-Tagatose 1,6-bisphosphate (R03237, EC 2.7.1.11). Catalysed by 6-phosphofructokinase 1: pfkA.
  D-Tagatose 6-phosphate <=> D-Tagatose 1,6-bisphosphate. UTP + D-Tagatose 6-phosphate <=> UDP + D-Tagatose 1,6-bisphosphate (R03238, EC 2.7.1.11). Catalysed by 6-phosphofructokinase 1: pfkA.
  D-Tagatose 6-phosphate <=> D-Tagatose 1,6-bisphosphate. ITP + D-Tagatose 6-phosphate <=> IDP + D-Tagatose 1,6-bisphosphate (R03239, EC 2.7.1.11). Catalysed by 6-phosphofructokinase 1: pfkA.
  3,4-Dihydroxymandelaldehyde <=> 3,4-Dihydroxyphenylethyleneglycol. 3,4-Dihydroxyphenylethyleneglycol + NAD+ <=> 3,4-Dihydroxymandelaldehyde + NADH + H+ (R04880, EC 1.1.1.1). Catalysed by acetaldehyde dehydrogenase / alcohol dehydrogenase: adhE.
  3'-Phosphoadenylyl sulfate <=> Adenylyl sulfate. 3'-Phosphoadenylyl sulfate + H2O <=> Adenylyl sulfate + Orthophosphate (R00508, EC 3.1.3.7). Catalysed by bifunctional oligoribonuclease and PAP phosphatase NrnA: SAPIS_v1c01970, SAPIS_v1c09620.
  Raffinose <=> Melibiose. Raffinose + H2O <=> Melibiose + D-Fructose (R02410, EC 3.2.1.26). Catalysed by beta-fructofuranosidase: scrB1, scrB2.
  Stachyose <=> D-Gal alpha 1->6D-Gal alpha 1->6D-Glucose. Stachyose + H2O <=> D-Gal alpha 1->6D-Gal alpha 1->6D-Glucose + D-Fructose (R03635, EC 3.2.1.26). Catalysed by beta-fructofuranosidase: scrB1, scrB2.
  sn-Glycerol 3-phosphate <=> Glycerone phosphate. sn-Glycerol 3-phosphate + NAD+ <=> Glycerone phosphate + NADH + H+ (R00842, EC 1.1.1.94). Catalysed by glycerol-3-phosphate dehydrogenase (NAD(P)+): gpsA (SAPIS_v1c03040).
  sn-Glycerol 3-phosphate <=> Glycerone phosphate. sn-Glycerol 3-phosphate + NADP+ <=> Glycerone phosphate + NADPH + H+ (R00844, EC 1.1.1.94). Catalysed by glycerol-3-phosphate dehydrogenase (NAD(P)+): gpsA.
  sn-Glycerol 3-phosphate <=> Glycerone phosphate. sn-Glycerol 3-phosphate + Oxygen <=> Glycerone phosphate + Hydrogen peroxide (R00846, EC 1.1.3.21). Catalysed by glycerol-3-phosphate oxidase: glpO (SAPIS_v1c01930).
  sn-Glycerol 3-phosphate <=> Glycerol. ATP + Glycerol <=> ADP + sn-Glycerol 3-phosphate (R00847, EC 2.7.1.30). Catalysed by glycerol kinase: glpK (SAPIS_v1c01940).
  sn-Glycerol 3-phosphate <=> 1-Acyl-sn-glycerol 3-phosphate. Acyl phosphate + sn-Glycerol 3-phosphate <=> 1-Acyl-sn-glycerol 3-phosphate + Orthophosphate (R12241, EC 2.3.1.275). Catalysed by acyl phosphate:glycerol-3-phosphate acyltransferase: plsY (SAPIS_v1c05730).
  N-Acetyl-D-glucosamine 6-phosphate <=> D-Glucosamine 6-phosphate. N-Acetyl-D-glucosamine 6-phosphate + H2O <=> D-Glucosamine 6-phosphate + Acetate (R02059, EC 3.5.1.25). Catalysed by N-acetylglucosamine-6-phosphate deacetylase: nagA (SAPIS_v1c05420).
  CDP-diacylglycerol <=> Phosphatidylglycerophosphate. CDP-diacylglycerol + sn-Glycerol 3-phosphate <=> CMP + Phosphatidylglycerophosphate (R01801, EC 2.7.8.5). Catalysed by CDP-diacylglycerol---glycerol-3-phosphate 3-phosphatidyltransferase: pgsA (SAPIS_v1c08640).
  Phosphatidylglycerophosphate <=> Phosphatidylglycerol. Phosphatidylglycerophosphate + H2O <=> Phosphatidylglycerol + Orthophosphate (R02029, EC 3.1.3.27). Catalysed by phosphatidylglycerophosphatase: yqeG (SAPIS_v1c05660).
  D-Glucose 6-phosphate <=> D-Glucose. ATP + D-Glucose <=> ADP + D-Glucose 6-phosphate (R00299, EC 2.7.1.2). Catalysed by glucokinase: SAPIS_v1c01680, glk1, glk2.
  D-Glucose 6-phosphate <=> D-Fructose 6-phosphate (R00771, EC 5.3.1.9). Catalysed by glucose-6-phosphate isomerase: pgi.
  Cys-Gly <=> Glycine + L-Cysteine. Cys-Gly + H2O <=> L-Cysteine + Glycine (R00899, EC 3.4.11.1). Catalysed by leucyl aminopeptidase: SAPIS_v1c03470, pepA (SAPIS_v1c09450).
  R-S-Cysteinylglycine <=> S-Substituted L-cysteine. R-S-Cysteinylglycine + H2O <=> S-Substituted L-cysteine + Glycine (R04951, EC 3.4.11.1). Catalysed by leucyl aminopeptidase: SAPIS_v1c03470, pepA.
  4-Hydroxy-2-oxoglutarate <=> Glyoxylate. 4-Hydroxy-2-oxoglutarate <=> Pyruvate + Glyoxylate (R00470, EC 4.1.3.42). Catalysed by 2-dehydro-3-deoxyphosphogluconate aldolase / (4S)-4-hydroxy-2-oxoglutarate aldolase: kdgA.
  L-Asparagine <=> L-Aspartate. ATP + L-Aspartate + Ammonia <=> AMP + Diphosphate + L-Asparagine (R00483, EC 6.3.1.1). Catalysed by aspartate--ammonia ligase: asnA (SAPIS_v1c00200).
  ITP <=> IMP. ITP + H2O <=> IMP + Diphosphate (R00720, EC 3.6.1.66). Catalysed by XTP/dITP diphosphohydrolase: rdgB.
  Ethanol <=> Acetaldehyde. Ethanol + NAD+ <=> Acetaldehyde + NADH + H+ (R00754, EC 1.1.1.1). Catalysed by acetaldehyde dehydrogenase / alcohol dehydrogenase: adhE.
  Butanal <=> Butanoyl-CoA. Butanal + CoA + NAD+ <=> Butanoyl-CoA + NADH + H+ (R01172, EC 1.2.1.10). Catalysed by acetaldehyde dehydrogenase / alcohol dehydrogenase: adhE.
  (R)-S-Lactoylglutathione <=> (R)-Lactate. (R)-S-Lactoylglutathione + H2O <=> Glutathione + (R)-Lactate (R01736, EC 3.1.2.6). Catalysed by hydroxyacylglutathione hydrolase: SAPIS_v1c05720.
  D-Mannitol 1-phosphate <=> D-Fructose 6-phosphate. D-Mannitol 1-phosphate + NAD+ <=> D-Fructose 6-phosphate + NADH + H+ (R00758, EC 1.1.1.17). Catalysed by mannitol-1-phosphate 5-dehydrogenase: mtlD (SAPIS_v1c01390).
  Nicotinamide-beta-riboside <=> Nicotinamide. Nicotinamide-beta-riboside + Orthophosphate <=> Nicotinamide + alpha-D-Ribose 1-phosphate (R02294, EC 2.4.2.1). Catalysed by purine-nucleoside phosphorylase: deoD.
  Nicotinamide D-ribonucleotide <=> NAD+. ATP + Nicotinamide D-ribonucleotide <=> Diphosphate + NAD+ (R00137, EC 2.7.7.18). Catalysed by nicotinate-nucleotide adenylyltransferase: nadD.
  Nicotinamide D-ribonucleotide <=> Nicotinate D-ribonucleotide. Nicotinamide D-ribonucleotide + H2O <=> Nicotinate D-ribonucleotide + Ammonia (R02322, EC 3.5.1.42). Catalysed by nicotinamide-nucleotide amidase: cinA (SAPIS_v1c03100).
  Deoxycytidine <=> Deoxyuridine. Deoxycytidine + H2O <=> Deoxyuridine + Ammonia (R02485, EC 3.5.4.5). Catalysed by cytidine deaminase: cdd.
  Deoxyuridine <=> dUMP. ATP + Deoxyuridine <=> ADP + dUMP (R02099, EC 2.7.1.21). Catalysed by thymidine kinase: tdk.
  Deoxyuridine <=> Uracil. Deoxyuridine + Orthophosphate <=> Uracil + 2-Deoxy-D-ribose 1-phosphate (R02484, EC 2.4.2.2, 2.4.2.1). Catalysed by pyrimidine-nucleoside phosphorylase: deoA; purine-nucleoside phosphorylase: deoD.
  Mannitol <=> D-Mannitol 1-phosphate. Protein N(pi)-phospho-L-histidine + Mannitol <=> Protein histidine + D-Mannitol 1-phosphate (R02704, EC 2.7.1.197). Catalysed by mannitol PTS system EIICBA or EIICB component: mtlA2 (SAPIS_v1c01410).
  beta-D-Fructose 6-phosphate <=> alpha-D-Glucose 6-phosphate. alpha-D-Glucose 6-phosphate <=> beta-D-Fructose 6-phosphate (R02740, EC 5.3.1.9). Catalysed by glucose-6-phosphate isomerase: pgi.
  2-Deoxy-D-ribose 5-phosphate <=> D-Glyceraldehyde 3-phosphate. 2-Deoxy-D-ribose 5-phosphate <=> D-Glyceraldehyde 3-phosphate + Acetaldehyde (R01066, EC 4.1.2.4). Catalysed by deoxyribose-phosphate aldolase: deoC (SAPIS_v1c05450).
  XTP <=> Xanthosine 5'-phosphate. XTP + H2O <=> Xanthosine 5'-phosphate + Diphosphate (R02720, EC 3.6.1.66). Catalysed by XTP/dITP diphosphohydrolase: rdgB.
  Pantetheine <=> Pantetheine 4'-phosphate. ATP + Pantetheine <=> ADP + Pantetheine 4'-phosphate (R02971, EC 2.7.1.33). Catalysed by type III pantothenate kinase: SAPIS_v1c08890.
  3-Mercaptolactate <=> Mercaptopyruvate. 3-Mercaptolactate + NAD+ <=> Mercaptopyruvate + NADH + H+ (R03104, EC 1.1.1.27). Catalysed by L-lactate dehydrogenase: ldh.
  2',3'-Cyclic AMP <=> 3'-AMP. 2',3'-Cyclic AMP + H2O <=> 3'-AMP (R03537, EC 3.1.4.16). Catalysed by 2',3'-cyclic-nucleotide 2'-phosphodiesterase: ymdB (SAPIS_v1c08100).
  2',3'-Cyclic UMP <=> 3'-UMP. 2',3'-Cyclic UMP + H2O <=> 3'-UMP (R03538, EC 3.1.4.16). Catalysed by 2',3'-cyclic-nucleotide 2'-phosphodiesterase: ymdB.
  Carbamate <=> Carbamoyl phosphate. ATP + Carbamate <=> ADP + Carbamoyl phosphate (R01395, EC 2.7.2.2). Catalysed by carbamate kinase: arcC.
  D-Allose 6-phosphate <=> D-Allulose 6-phosphate (R09030, EC 5.3.1.6). Catalysed by ribose 5-phosphate isomerase B: rpiB.
  L-Selenocysteine <=> L-Alanine + Hydrogen selenide. L-Selenocysteine + Reduced acceptor <=> Hydrogen selenide + L-Alanine + Acceptor (R03599, EC 4.4.1.16). Catalysed by cysteine desulfurase / selenocysteine lyase: sufS (SAPIS_v1c07820).
  Hydrogen selenide <=> Selenophosphoric acid. ATP + Hydrogen selenide + H2O <=> AMP + Selenophosphoric acid + Orthophosphate (R03595, EC 2.7.9.3). Catalysed by selenide, water dikinase: selD (SAPIS_v1c05130).
  Selenophosphoric acid <=> L-Selenocysteinyl-tRNA(Sec). L-Seryl-tRNA(Sec) + Selenophosphoric acid <=> L-Selenocysteinyl-tRNA(Sec) + Orthophosphate (R08219, EC 2.9.1.1). Catalysed by L-seryl-tRNA(Ser) seleniumtransferase: selA (SAPIS_v1c05120).
  Glutaminyl-tRNA <=> L-Glutamyl-tRNA(Gln). Glutaminyl-tRNA + L-Glutamate + Orthophosphate + ADP <=> L-Glutamyl-tRNA(Gln) + L-Glutamine + ATP + H2O (R03905, EC 6.3.5.7). Catalysed by aspartyl-tRNA(Asn)/glutamyl-tRNA(Gln) amidotransferase subunit A: gatA (SAPIS_v1c01110); aspartyl-tRNA(Asn)/glutamyl-tRNA(Gln) amidotransferase subunit B: gatB (SAPIS_v1c01120); aspartyl-tRNA(Asn)/glutamyl-tRNA(Gln) amidotransferase subunit C: gatC (SAPIS_v1c01100).
  L-Glutamyl-tRNA(Gln) <=> L-Glutamate. ATP + L-Glutamate + tRNA(Gln) <=> AMP + Diphosphate + L-Glutamyl-tRNA(Gln) (R03651, EC 6.1.1.24). Catalysed by nondiscriminating glutamyl-tRNA synthetase: gltX.
  2',3'-Cyclic CMP <=> 3'-CMP. 2',3'-Cyclic CMP + H2O <=> 3'-CMP (R03929, EC 3.1.4.16). Catalysed by 2',3'-cyclic-nucleotide 2'-phosphodiesterase: ymdB.
  L-Selenomethionine <=> Selenomethionyl-tRNA(Met). ATP + L-Selenomethionine + tRNA(Met) <=> AMP + Diphosphate + Selenomethionyl-tRNA(Met) (R04773, EC 6.1.1.10). Catalysed by methionyl-tRNA synthetase: metS (SAPIS_v1c09790).
  2',3'-Cyclic GMP <=> Guanosine 3'-phosphate. 2',3'-Cyclic GMP + H2O <=> Guanosine 3'-phosphate (R05135, EC 3.1.4.16). Catalysed by 2',3'-cyclic-nucleotide 2'-phosphodiesterase: ymdB.
  trans-3-Chloroallyl aldehyde <=> trans-3-Chloro-2-propene-1-ol. trans-3-Chloro-2-propene-1-ol + NAD+ <=> trans-3-Chloroallyl aldehyde + NADH + H+ (R05233, EC 1.1.1.1). Catalysed by acetaldehyde dehydrogenase / alcohol dehydrogenase: adhE.
  cis-3-Chloroallyl aldehyde <=> cis-3-Chloro-2-propene-1-ol. cis-3-Chloro-2-propene-1-ol + NAD+ <=> cis-3-Chloroallyl aldehyde + NADH + H+ (R05234, EC 1.1.1.1). Catalysed by acetaldehyde dehydrogenase / alcohol dehydrogenase: adhE.
  (R)-Lipoate <=> Lipoyl-AMP. ATP + (R)-Lipoate <=> Diphosphate + Lipoyl-AMP (R07770, EC 6.3.1.20). Catalysed by lipoate---protein ligase: lplA.
  scyllo-Inositol <=> 2,4,6/3,5-Pentahydroxycyclohexanone. scyllo-Inositol + NADP+ <=> 2,4,6/3,5-Pentahydroxycyclohexanone + NADPH + H+ (R09954, EC 1.1.1.-). Catalysed by scyllo-inositol 2-dehydrogenase (NADP+): SAPIS_v1c05440.
  (R)-Lipoate <=> Enzyme N6-(lipoyl)lysine. ATP + (R)-Lipoate + [Lipoyl-carrier protein]-L-lysine <=> Protein N6-(lipoyl)lysine + AMP + Diphosphate (R11143, EC 6.3.1.20). Catalysed by lipoate---protein ligase: lplA.
  Acyl-[acyl-carrier protein] <=> Acyl phosphate. Acyl-[acyl-carrier protein] + Orthophosphate <=> Acyl phosphate + Acyl-carrier protein (R12240, EC 2.3.1.274). Catalysed by phosphate acyltransferase: plsX (SAPIS_v1c08210).
  (R)-Lipoate <=> Lipoylprotein. ATP + (R)-Lipoate + Glycine cleavage system H <=> Lipoylprotein + AMP + Diphosphate (R12433, EC 6.3.1.20). Catalysed by lipoate---protein ligase: lplA.
  Dihydrolipoate <=> Dihydrolipoyl-AMP. ATP + Dihydrolipoate <=> Dihydrolipoyl-AMP + Diphosphate (R12434). Catalysed by lipoate---protein ligase: lplA.

Other genes on the map:
  atpB (SAPIS_v1c00480): F0F1 ATP synthase subunit A [K02108]
  atpF (SAPIS_v1c00500): F0F1 ATP synthase subunit B [K02109]
  atpE (SAPIS_v1c00490): F0F1 ATP synthase subunit C [K02110]
  atpA (SAPIS_v1c00520): F0F1 ATP synthase subunit alpha [K02111; EC 7.1.2.2, 7.2.2.1]
  atpD (SAPIS_v1c00540): F0F1 ATP synthase subunit beta [K02112; EC 7.1.2.2, 7.2.2.1]
  atpH (SAPIS_v1c00510): F0F1 ATP synthase subunit delta [K02113]
  atpC (SAPIS_v1c00550): F0F1 ATP synthase subunit epsilon [K02114]
  atpG (SAPIS_v1c00530): F0F1 ATP synthase subunit gamma [K02115]
  nagB (SAPIS_v1c01440): glucosamine-6-phosphate deaminase [K02564; EC 3.5.99.6]

Modules complete in this genome:
  Glycolysis, core module involving three-carbon compounds (M00002)
  PRPP biosynthesis, ribose-5P => PRPP (M00005)
  Glycolysis (Embden-Meyerhof pathway), glucose => pyruvate (M00001)
  Coenzyme A biosynthesis, pantothenate => CoA (M00120)
  F-type ATPase, prokaryotes and chloroplasts (M00157)
  Phosphate acetyltransferase-acetate kinase pathway, acetyl-CoA => acetate (M00579)
  Pyruvate oxidation, pyruvate => acetyl-CoA (M00307)
